Pathway: 2-Oxocarboxylic acid metabolism - Tessaracoccus defluvii
KEGG pathway tdf01210
Organism: Tessaracoccus defluvii (Prokaryotes > Bacteria > Actinomycetota > Tessaracoccus)
The steps and any description are KEGG's general ones. This genome's genes are matched to them by orthology.
Class: Pathway map

2-Oxocarboxylic acids, also called 2-oxo acids and alpha-keto acids, are the most elementary set of metabolites that includes pyruvate (2-oxopropanoate), 2-oxobutanoate, oxaloacetate (2-oxosuccinate) and 2-oxoglutarate. This diagram illustrates the architecture of chain extension and modification reaction modules for 2-oxocarboxylic acids. The chain extension module RM001 is a tricarboxylic pathway where acetyl-CoA derived carbon is used to extend the chain length by one. The chain modification modules RM002 (including RM032) and RM033, together with a reductive amination step (RC00006 or RC00036), generate basic and branched-chain amino acids, respectively. The modification module RM030 is used in the biosynthesis of glucosinolates, a class of plant secondary metabolites, for conversion to oxime followed by addition of thio-glucose moiety. Furthermore, the chain extension from 2-oxoadipate to 2-oxosuberate is followed by coenzyme B biosynthesis in methonogenic archaea.

[Leucine biosynthesis, 2-oxoisovalerate => 2-oxoisocaproate (module M00432, complete in this genome)]
1. 3-Methyl-2-oxobutanoic acid + Acetyl-CoA => alpha-Isopropylmalate. alpha-Isopropylmalate + CoA <=> Acetyl-CoA + 3-Methyl-2-oxobutanoic acid + H2O (R01213, EC 2.3.3.13). Catalysed by 2-isopropylmalate synthase: leuA (H9L22_06570).
2. alpha-Isopropylmalate => (2R,3S)-3-Isopropylmalate. alpha-Isopropylmalate <=> 2-Isopropylmaleate + H2O (R03968, EC 4.2.1.33). Catalysed by 3-isopropylmalate/(R)-2-methylmalate dehydratase large subunit: leuC (H9L22_03850); 3-isopropylmalate/(R)-2-methylmalate dehydratase small subunit: leuD (H9L22_03855). Then: (2R,3S)-3-Isopropylmalate <=> 2-Isopropylmaleate + H2O (R04001, EC 4.2.1.33). Catalysed by 3-isopropylmalate/(R)-2-methylmalate dehydratase large subunit: leuC; 3-isopropylmalate/(R)-2-methylmalate dehydratase small subunit: leuD.
3. (2R,3S)-3-Isopropylmalate => 4-Methyl-2-oxopentanoate. (2R,3S)-3-Isopropylmalate + NAD+ <=> (2S)-2-Isopropyl-3-oxosuccinate + NADH + H+ (R04426, EC 1.1.1.85). Catalysed by 3-isopropylmalate dehydrogenase: H9L22_06955. Then: 4-Methyl-2-oxopentanoate + CO2 <=> (2S)-2-Isopropyl-3-oxosuccinate (R01652). Non-enzymatic.

[Valine/isoleucine biosynthesis, pyruvate => valine / 2-oxobutanoate => isoleucine (module M00019, partly present)]
1. Pyruvate => (S)-2-Acetolactate. (S)-2-Acetolactate + CO2 <=> 2 Pyruvate (R00226, EC 2.2.1.6). Catalysed by acetolactate synthase I/II/III large subunit: H9L22_07020; acetolactate synthase I/III small subunit: ilvN (H9L22_07015).
2. (S)-2-Acetolactate <=> 3-Hydroxy-3-methyl-2-oxobutanoic acid (R05071, EC 1.1.1.86). Catalysed by ketol-acid reductoisomerase: ilvC (H9L22_07010).
3. 3-Hydroxy-3-methyl-2-oxobutanoic acid => (R)-2,3-Dihydroxy-3-methylbutanoate. (R)-2,3-Dihydroxy-3-methylbutanoate + NADP+ <=> 3-Hydroxy-3-methyl-2-oxobutanoic acid + NADPH + H+ (R04440, EC 1.1.1.86). Catalysed by ketol-acid reductoisomerase: ilvC.
  Alternative to steps 2-3: (S)-2-Acetolactate => (R)-2,3-Dihydroxy-3-methylbutanoate. (R)-2,3-Dihydroxy-3-methylbutanoate + NADP+ <=> (S)-2-Acetolactate + NADPH + H+ (R04439, EC 1.1.1.86). Catalysed by ketol-acid reductoisomerase: ilvC.
4. (R)-2,3-Dihydroxy-3-methylbutanoate => 3-Methyl-2-oxobutanoic acid. Reaction R04441. No gene is listed for this step.
5. 3-Methyl-2-oxobutanoic acid <=> L-Valine. L-Valine + 2-Oxoglutarate <=> 3-Methyl-2-oxobutanoic acid + L-Glutamate (R01214, EC 2.6.1.42). Catalysed by branched-chain amino acid aminotransferase: H9L22_09035.
6. New starting compound: 2-Oxobutanoate => (S)-2-Aceto-2-hydroxybutanoate. Pyruvate + 2-Oxobutanoate <=> (S)-2-Aceto-2-hydroxybutanoate + CO2 (R08648, EC 2.2.1.6). Catalysed by acetolactate synthase I/II/III large subunit: H9L22_07020; acetolactate synthase I/III small subunit: ilvN.
7. (S)-2-Aceto-2-hydroxybutanoate <=> (R)-3-Hydroxy-3-methyl-2-oxopentanoate (R05069, EC 1.1.1.86). Catalysed by ketol-acid reductoisomerase: ilvC.
8. (R)-3-Hydroxy-3-methyl-2-oxopentanoate => (R)-2,3-Dihydroxy-3-methylpentanoate. (R)-2,3-Dihydroxy-3-methylpentanoate + NADP+ <=> (R)-3-Hydroxy-3-methyl-2-oxopentanoate + NADPH + H+ (R05068, EC 1.1.1.86). Catalysed by ketol-acid reductoisomerase: ilvC.
9. (R)-2,3-Dihydroxy-3-methylpentanoate => (S)-3-Methyl-2-oxopentanoic acid. Reaction R05070. No gene is listed for this step.
10. (S)-3-Methyl-2-oxopentanoic acid <=> L-Isoleucine. L-Isoleucine + 2-Oxoglutarate <=> (S)-3-Methyl-2-oxopentanoic acid + L-Glutamate (R02199, EC 2.6.1.42). Catalysed by branched-chain amino acid aminotransferase: H9L22_09035.

[Ornithine biosynthesis, glutamate => ornithine (module M00028, partly present)]
1. L-Glutamate => N-Acetyl-L-glutamate. Acetyl-CoA + L-Glutamate <=> CoA + N-Acetyl-L-glutamate (R00259, EC 2.3.1.1). Catalysed by glutamate N-acetyltransferase / amino-acid N-acetyltransferase: argJ (H9L22_07225).
2. N-Acetyl-L-glutamate => N-Acetyl-L-glutamate 5-phosphate. ATP + N-Acetyl-L-glutamate <=> ADP + N-Acetyl-L-glutamate 5-phosphate (R02649, EC 2.7.2.8). Catalysed by acetylglutamate kinase: argB (H9L22_07220).
3. N-Acetyl-L-glutamate 5-phosphate => N-Acetyl-L-glutamate 5-semialdehyde. Reaction R03443. No gene is listed for this step.
4. N-Acetyl-L-glutamate 5-semialdehyde => N-Acetylornithine. N-Acetylornithine + 2-Oxoglutarate <=> N-Acetyl-L-glutamate 5-semialdehyde + L-Glutamate (R02283, EC 2.6.1.11). Catalysed by acetylornithine/N-succinyldiaminopimelate aminotransferase: H9L22_07215.
5. N-Acetylornithine => L-Ornithine. N-Acetylornithine + L-Glutamate <=> L-Ornithine + N-Acetyl-L-glutamate (R02282, EC 2.3.1.35). Catalysed by glutamate N-acetyltransferase / amino-acid N-acetyltransferase: argJ.

[Citrate cycle, first carbon oxidation, oxaloacetate => 2-oxoglutarate (module M00010, partly present)]
1. Oxaloacetate + Acetyl-CoA => Citrate. Citrate + CoA <=> Acetyl-CoA + H2O + Oxaloacetate (R00351, EC 2.3.3.1). Catalysed by citrate synthase: H9L22_06485.
2. Citrate => Isocitrate. Citrate <=> cis-Aconitate + H2O (R01325, EC 4.2.1.3). Catalysed by aconitate hydratase A / 2-methylisocitrate dehydratase: acnA (H9L22_05825). Then: Isocitrate <=> cis-Aconitate + H2O (R01900, EC 4.2.1.3). Catalysed by aconitate hydratase A / 2-methylisocitrate dehydratase: acnA. Alternatively: Citrate <=> Isocitrate (R01324, EC 4.2.1.3). Catalysed by aconitate hydratase A / 2-methylisocitrate dehydratase: acnA.
3. Isocitrate => 2-Oxoglutarate. Reaction R01899 then R00268 or R00267 or R00709. No gene is listed for this step.

[Isoleucine biosynthesis, pyruvate => 2-oxobutanoate (module M00535, partly present)]
1. Pyruvate => (R)-2-Methylmalate. Reaction R07399. No gene is listed for this step.
2. (R)-2-Methylmalate => 2-Methylmaleate. (R)-2-Methylmalate <=> 2-Methylmaleate + H2O (R03896, EC 4.2.1.35). Catalysed by 3-isopropylmalate/(R)-2-methylmalate dehydratase large subunit: leuC; 3-isopropylmalate/(R)-2-methylmalate dehydratase small subunit: leuD.
3. 2-Methylmaleate => D-erythro-3-Methylmalate. 2-Methylmaleate + H2O <=> D-erythro-3-Methylmalate (R03898, EC 4.2.1.35). Catalysed by 3-isopropylmalate/(R)-2-methylmalate dehydratase large subunit: leuC; 3-isopropylmalate/(R)-2-methylmalate dehydratase small subunit: leuD.
4. D-erythro-3-Methylmalate => 2-Oxobutanoate. 2-Oxobutanoate + CO2 + NADH + H+ <=> D-erythro-3-Methylmalate + NAD+ (R00994, EC 1.1.1.85). Catalysed by 3-isopropylmalate dehydrogenase: H9L22_06955.

[Further reactions]
  L-Aspartate => 4-Phospho-L-aspartate. ATP + L-Aspartate <=> ADP + 4-Phospho-L-aspartate (R00480, EC 2.7.2.4). Catalysed by aspartate kinase: H9L22_12435.
  4-Phospho-L-aspartate => L-Aspartate 4-semialdehyde. L-Aspartate 4-semialdehyde + Orthophosphate + NADP+ <=> 4-Phospho-L-aspartate + NADPH + H+ (R02291, EC 1.2.1.11). Catalysed by aspartate-semialdehyde dehydrogenase: H9L22_18095.
  2-Oxoglutarate => Succinyl-CoA. 2 Reduced ferredoxin + Succinyl-CoA + CO2 + 2 H+ <=> 2 Oxidized ferredoxin + 2-Oxoglutarate + CoA (R01197, EC 1.2.7.11, 1.2.7.3). Catalysed by 2-oxoglutarate/2-oxoacid ferredoxin oxidoreductase subunit alpha: H9L22_01405; 2-oxoglutarate/2-oxoacid ferredoxin oxidoreductase subunit beta: H9L22_01400.
  2-Oxoglutarate => Succinyl-CoA. 2-Oxoglutarate + CoA + NAD+ <=> Succinyl-CoA + CO2 + NADH + H+ (R08549, EC 1.2.1.105). Catalysed by dihydrolipoyl dehydrogenase: H9L22_02405, lpdA (H9L22_05545), lpdA (H9L22_11705); multifunctional 2-oxoglutarate metabolism enzyme: H9L22_04510.
  2-Oxoadipate => Glutaryl-CoA. 2-Oxoadipate + CoA + NAD+ <=> Glutaryl-CoA + CO2 + NADH + H+ (R01933, EC 1.2.1.-). Catalysed by dihydrolipoyl dehydrogenase: H9L22_02405, lpdA.
  Pyruvate => Acetyl-CoA. Pyruvate + CoA + NAD+ <=> Acetyl-CoA + CO2 + NADH + H+ (R00209, EC 1.2.1.104). Catalysed by pyruvate dehydrogenase E1 component: aceE (H9L22_06235); dihydrolipoyl dehydrogenase: H9L22_02405, lpdA; pyruvate dehydrogenase E2 component (dihydrolipoyllysine-residue acetyltransferase): sucB (H9L22_02400), H9L22_11710.
  Pyruvate => Acetyl-CoA. 2 Reduced ferredoxin + Acetyl-CoA + CO2 + 2 H+ <=> 2 Oxidized ferredoxin + Pyruvate + CoA (R01196, EC 1.2.7.11). Catalysed by 2-oxoglutarate/2-oxoacid ferredoxin oxidoreductase subunit alpha: H9L22_01405; 2-oxoglutarate/2-oxoacid ferredoxin oxidoreductase subunit beta: H9L22_01400.
  3-Methyl-2-oxobutanoic acid => 2-Methylpropanoyl-CoA. 3-Methyl-2-oxobutanoic acid + CoA + NAD+ <=> 2-Methylpropanoyl-CoA + CO2 + NADH + H+ (R01210, EC 1.2.1.25). Catalysed by 2-oxoisovalerate dehydrogenase E1 component subunit alpha: pdhA (H9L22_12975); 2-oxoisovalerate dehydrogenase E1 component subunit beta: H9L22_12970; dihydrolipoyl dehydrogenase: H9L22_02405, lpdA; 2-oxoisovalerate dehydrogenase E2 component (dihydrolipoyl transacylase): H9L22_12965; 2-oxoisovalerate dehydrogenase E1 component: H9L22_11700.
  2-Oxobutanoate <=> (S)-2-Aminobutanoate. (S)-2-Aminobutanoate + 2-Oxoglutarate <=> 2-Oxobutanoate + L-Glutamate (R10991, EC 2.6.1.42). Catalysed by branched-chain amino acid aminotransferase: H9L22_09035.
  (S)-3-Methyl-2-oxopentanoic acid => (S)-2-Methylbutanoyl-CoA. (S)-3-Methyl-2-oxopentanoic acid + CoA + NAD+ <=> (S)-2-Methylbutanoyl-CoA + CO2 + NADH + H+ (R03171, EC 1.2.1.25). Catalysed by 2-oxoisovalerate dehydrogenase E1 component subunit alpha: pdhA; 2-oxoisovalerate dehydrogenase E1 component subunit beta: H9L22_12970; dihydrolipoyl dehydrogenase: H9L22_02405, lpdA; 2-oxoisovalerate dehydrogenase E2 component (dihydrolipoyl transacylase): H9L22_12965; 2-oxoisovalerate dehydrogenase E1 component: H9L22_11700.
  alpha-Isopropylmalate => (2R,3S)-3-Isopropylmalate. (2R,3S)-3-Isopropylmalate <=> alpha-Isopropylmalate (R10170, EC 4.2.1.33). Catalysed by 3-isopropylmalate/(R)-2-methylmalate dehydratase large subunit: leuC; 3-isopropylmalate/(R)-2-methylmalate dehydratase small subunit: leuD.
  (2R,3S)-3-Isopropylmalate => 4-Methyl-2-oxopentanoate. (2R,3S)-3-Isopropylmalate + NAD+ <=> 4-Methyl-2-oxopentanoate + CO2 + NADH + H+ (R10052, EC 1.1.1.85). Catalysed by 3-isopropylmalate dehydrogenase: H9L22_06955.
  4-Methyl-2-oxopentanoate <=> L-Leucine. L-Leucine + 2-Oxoglutarate <=> 4-Methyl-2-oxopentanoate + L-Glutamate (R01090, EC 2.6.1.42). Catalysed by branched-chain amino acid aminotransferase: H9L22_09035.
  4-Methyl-2-oxopentanoate => 3-Methylbutanoyl-CoA. 4-Methyl-2-oxopentanoate + CoA + NAD+ <=> 3-Methylbutanoyl-CoA + CO2 + NADH + H+ (R01651, EC 1.2.1.25). Catalysed by 2-oxoisovalerate dehydrogenase E1 component subunit alpha: pdhA; 2-oxoisovalerate dehydrogenase E1 component subunit beta: H9L22_12970; dihydrolipoyl dehydrogenase: H9L22_02405, lpdA; 2-oxoisovalerate dehydrogenase E2 component (dihydrolipoyl transacylase): H9L22_12965; 2-oxoisovalerate dehydrogenase E1 component: H9L22_11700.
  2-(2'-Methylthio)ethylmalic acid <=> 3-(2'-Methylthio)ethylmalic acid (R08620, EC 4.2.1.170). Catalysed by 3-isopropylmalate/(R)-2-methylmalate dehydratase large subunit: leuC.
  Links 2-Oxo-5-methylthiopentanoic acid and Homomethionine. 2-Oxo-5-methylthiopentanoic acid + L-Amino acid <=> Homomethionine + 2-Oxo acid (R08622, EC 2.6.1.-). Catalysed by branched-chain amino acid aminotransferase: H9L22_09035.
  2-(3'-Methylthio)propylmalic acid <=> 3-(3'-Methylthio)propylmalic acid (R08624, EC 4.2.1.170). Catalysed by 3-isopropylmalate/(R)-2-methylmalate dehydratase large subunit: leuC.
  Links 2-Oxo-6-methylthiohexanoic acid and Dihomomethionine. 2-Oxo-6-methylthiohexanoic acid + L-Amino acid <=> Dihomomethionine + 2-Oxo acid (R08626, EC 2.6.1.-). Catalysed by branched-chain amino acid aminotransferase: H9L22_09035.
  2-(4'-Methylthio)butylmalic acid <=> 3-(4'-Methylthio)butylmalic acid (R08628, EC 4.2.1.170). Catalysed by 3-isopropylmalate/(R)-2-methylmalate dehydratase large subunit: leuC.
  2-(5'-Methylthio)pentylmalic acid <=> 3-(5'-Methylthio)pentylmalic acid (R08634, EC 4.2.1.170). Catalysed by 3-isopropylmalate/(R)-2-methylmalate dehydratase large subunit: leuC.
  2-(6'-Methylthio)hexylmalic acid <=> 3-(6'-Methylthio)hexylmalic acid (R08641, EC 4.2.1.170). Catalysed by 3-isopropylmalate/(R)-2-methylmalate dehydratase large subunit: leuC.
  2-(7'-Methylthio)heptylmalic acid <=> 3-(7'-Methylthio)heptylmalic acid (R08645, EC 4.2.1.170). Catalysed by 3-isopropylmalate/(R)-2-methylmalate dehydratase large subunit: leuC.

[Modules complete in this genome]
  Citrate cycle, second carbon oxidation, 2-oxoglutarate => oxaloacetate (M00011)
  Leucine biosynthesis, 2-oxoisovalerate => 2-oxoisocaproate (M00432)
  Pyruvate oxidation, pyruvate => acetyl-CoA (M00307)

[Related pathways]
  Citrate cycle (TCA cycle); Arginine biosynthesis; Alanine, aspartate and glutamate metabolism; Glycine, serine and threonine metabolism; Cysteine and methionine metabolism; Valine, leucine and isoleucine biosynthesis; Lysine biosynthesis; Lysine degradation; Pyruvate metabolism; Propanoate metabolism; Methane metabolism
